D-galactosamine and N-acetyl-D-galactosamine degradation in an organism or community that the file does not name
Subsystem of filtered-Reactions.tbl (DriesClose/Validation-PaRMMoSaHN), a genome-scale metabolic model of an organism or community that the file does not name. It holds 3 reactions and 2 genes.

1. D-tagatose 1,6-bisphosphate D-glyceraldehyde-3-phosphate-lyase (glycerone-phosphate-forming), EC 4.1.2.40
   D-Tagatose 1,6-biphosphate <=> Glycerone-phosphate + Glyceraldehyde3-phosphate  (cytosol)
   Genes: MAHDIM_11065
   KEGG R01069; MetaNetX MNXR104798

2. N-Acetyl-D-glucosamine-6-phosphate amidohydrolase, EC 3.5.1.25, 3.5.1.80
   H2O + N-Acetyl-D-glucosamine 6-phosphate => Acetate + D-Glucosamine phosphate  (cytosol)
   Genes: MAHDIM_07595
   KEGG R02059; MetaNetX MNXR95528

3. N-Acetyl-D-galactosamine 6-phosphate amidohydrolase, EC 3.5.1.25, 3.5.1.80
   H2O + N-Acetyl-D-galactosamine 6-phosphate <=> Acetate + D-Galactosamine 6-phosphate  (cytosol)
   Genes: MAHDIM_07595
   KEGG R05168; MetaNetX MNXR109369

Genes: MAHDIM_11065, MAHDIM_07595